# Cardiolipin Biosynthesis CL(14:0/16:1(9Z)/20:0/20:4(8Z,11Z,14Z,17Z)) (SMP0082973, PW083991)

Organism: Caenorhabditis elegans
Category: Metabolic

## Description
Cardiolipin (CL) is an important component of the inner mitochondrial membrane where it constitutes about 20% of the total lipid composition. It is essential for the optimal function of numerous enzymes that are involved in mitochondrial energy metabolism (Wikipedia). Cardiolipin biosynthesis occurs mainly in the mitochondria, but there also exists an alternative synthesis route for CDP-diacylglycerol that takes place in the endoplasmic reticulum. This second route may supplement this pathway. All membrane-localized enzymes are coloured dark green in the image. First, dihydroxyacetone phosphate (or glycerone phosphate) from glycolysis is used by the cytosolic enzyme glycerol-3-phosphate dehydrogenase [NAD(+)] to synthesize sn-glycerol 3-phosphate. Second, the mitochondrial outer membrane enzyme glycerol-3-phosphate acyltransferase esterifies an acyl-group to the sn-1 position of sn-glycerol 3-phosphate to form 1-acyl-sn-glycerol 3-phosphate (lysophosphatidic acid or LPA). Third, the enzyme 1-acyl-sn-glycerol-3-phosphate acyltransferase converts LPA into phosphatidic acid (PA or 1,2-diacyl-sn-glycerol 3-phosphate) by esterifying an acyl-group to the sn-2 position of the glycerol backbone. PA is then transferred to the inner mitochondrial membrane to continue cardiolipin synthesis. Fourth, magnesium-dependent phosphatidate cytidylyltransferase catalyzes the conversion of PA into CDP-diacylglycerol. Fifth, CDP-diacylglycerol--glycerol-3-phosphate 3-phosphatidyltransferase synthesizes phosphatidylglycerophosphate (PGP). Sixth, phosphatidylglycerophosphatase and protein-tyrosine phosphatase dephosphorylates PGP to form phosphatidylglycerol (PG). Last, cardiolipin synthase catalyzes the synthesis of cardiolipin by transferring a phosphatidyl group from a second CDP-diacylglycerol to PG.

## Proteins
Probable glycerol-3-phosphate dehydrogenase 2 (gpdh-2, P34517); Probable cardiolipin synthase (CMP-forming) (crls-1, O01916); Uncharacterized protein (F13D11.3, Q19388); CDP-diacylglycerol--glycerol-3-phosphate 3-phosphatidyltransferase (pgs-1, Q9BL79); Phosphatidate cytidylyltransferase (cdgs-1, P53439); Putative 1-acyl-sn-glycerol-3-phosphate acyltransferase acl-1 (acl-1, Q93841); Probable glycerol-3-phosphate acyltransferase, mitochondrial (acl-6, Q22949)

## Metabolites
CDP-DG(14:0/16:1(9Z)); CDP-DG(20:0/20:4(8Z,11Z,14Z,17Z)); CL(14:0/16:1(9Z)/20:0/20:4(8Z,11Z,14Z,17Z)); Coenzyme A; Cytidine monophosphate; Cytidine triphosphate; Dihydroxyacetone phosphate; Glycerol 3-phosphate; Hydrogen Ion; LPA(14:0/0:0); NAD; NADH; PA(14:0/16:1(9Z)); PG(14:0/16:1(9Z)); PGP(14:0/16:1(9Z)); Palmitoleyl-CoA; Phosphate; Pyrophosphate; Tetradecanoyl-CoA; Water

## Reactions
1. NADH + Dihydroxyacetone phosphate + Hydrogen Ion => NAD + Glycerol 3-phosphate; catalyst: Glycerol-3-phosphate dehydrogenase [NAD(+)], cytoplasmic (gpdh-2)
2. Tetradecanoyl-CoA + Glycerol 3-phosphate => Coenzyme A + LPA(14:0/0:0); catalyst: Probable glycerol-3-phosphate acyltransferase, mitochondrial (acl-6)
3. LPA(14:0/0:0) + Palmitoleyl-CoA => Coenzyme A + PA(14:0/16:1(9Z)); catalyst: Putative 1-acyl-sn-glycerol-3-phosphate acyltransferase acl-1 (acl-1)
4. Transport: PA(14:0/16:1(9Z)) [Mitochondrial Outer Membrane] => PA(14:0/16:1(9Z)) [Mitochondrial Inner Membrane]
5. Cytidine triphosphate + PA(14:0/16:1(9Z)) => CDP-DG(14:0/16:1(9Z)) + Pyrophosphate; catalyst: Phosphatidate cytidylyltransferase (cdgs-1); EC 2.7.7.41
6. CDP-DG(14:0/16:1(9Z)) + Glycerol 3-phosphate => Cytidine monophosphate + PGP(14:0/16:1(9Z)); catalyst: CDP-diacylglycerol--glycerol-3-phosphate 3-phosphatidyltransferase (pgs-1); EC 2.7.8.5
7. Water + PGP(14:0/16:1(9Z)) => PG(14:0/16:1(9Z)) + Phosphate; catalyst: Uncharacterized protein (F13D11.3)
8. PG(14:0/16:1(9Z)) + CDP-DG(20:0/20:4(8Z,11Z,14Z,17Z)) => Cytidine monophosphate + CL(14:0/16:1(9Z)/20:0/20:4(8Z,11Z,14Z,17Z)); catalyst: Probable cardiolipin synthase (CMP-forming) (crls-1)

## Linked pathways
Glycolysis via Dihydroxyacetone phosphate